Sphingolipid metabolism in an organism or community that the file does not name
Subsystem of iBmic (maureencarey/paradigm), a genome-scale metabolic model of an organism or community that the file does not name. It holds 7 reactions.
The model file names no subsystems; reactions are grouped by the subsystem or pathway that their identifiers have in BiGG, VMH, KEGG or MetaCyc, so a group may be only a fragment of its pathway.

1. 3 Dehydrosphinganine reductase (3DSPHR), EC 1.1.1.102
   3 Dehydrosphinganine + H+ + NADPH => NADP+ + Sphinganine  (cytoplasm)

2. Ceramide 1 synthase  26C (CERS126)
   Hexacosanoyl CoA n C260CoA + Sphinganine => Ceramide 1 Sphinganinen C260 + CoA + H+  (cytoplasm)

3. Ceramide 1 synthase  24C (CERS124)
   Sphinganine + Tetracosanoyl CoA n C240CoA => Ceramide 1 Sphinganinen C240 + CoA + H+  (cytoplasm)

4. Ceramide 2 synthase  26C (CERS226)
   Hexacosanoyl CoA n C260CoA + Phytosphingosine => Ceramide 2 Phytosphingosinen C260 + CoA + H+  (cytoplasm)

5. Ceramide 3 synthase  26C (CERS326)
   Ceramide 2 Phytosphingosinen C260 + H+ + NADPH + O2 => Ceramide 3 Phytosphingosinen C260OH + H2O + NADP+  (cytoplasm)

6. Ceramide 2 synthase  24C (CERS224)
   Phytosphingosine + Tetracosanoyl CoA n C240CoA => Ceramide 2 Phytosphingosinen C240 + CoA + H+  (cytoplasm)

7. Ceramide 3 synthase  24C (CERS324)
   Ceramide 2 Phytosphingosinen C240 + H+ + NADPH + O2 => Ceramide 3 Phytosphingosinen C240OH + H2O + NADP+  (cytoplasm)